Histidine metabolism in Pseudomonas aeruginosa
Subsystem of Pseudomonas_aeruginosa_X78812_SEED_model (liaochen1988/Source_code_for_Pseudomonas_Metabolomics_Paper), a genome-scale metabolic model of Pseudomonas aeruginosa. It holds 20 reactions and 30 genes.
The model file names no subsystems; reactions are grouped by the subsystem or pathway that their identifiers have in BiGG, VMH, KEGG or MetaCyc, so a group may be only a fragment of its pathway.

- 2-Oxoglutarate + L-histidinol-phosphate <=> L-Glutamate + imidazole acetol-phosphate in the cytosol_0. 5-Amino-2-oxopentanoate:2-oxoglutarate aminotransferase (EC 2.6.1.9), encoded by fig|287.6638.peg.4713 and fig|287.6638.peg.1863.
- H2O + N-Formyl-L-glutamate <=> L-Glutamate + Formate in the cytosol_0. N-Formyl-L-glutamate amidohydrolase (EC 3.5.1.68), encoded by fig|287.6638.peg.5423.
- L-Glutamate + Formamide => H2O + N-Formimino-L-glutamate in the cytosol_0. N-Formimino-L-glutamate formiminohydrolase (EC 3.5.3.8), encoded by fig|287.6638.peg.1853 or fig|287.6638.peg.5178.
- H2O + N-Formimino-L-glutamate <=> NH3 + N-Formyl-L-glutamate in the cytosol_0. N-Formimino-L-glutamate iminohydrolase (EC 3.5.3.13), encoded by fig|287.6638.peg.5438.
- L-Glutamate + 5-Formiminotetrahydrofolate <=> Tetrahydrofolate + N-Formimino-L-glutamate in the cytosol_0. 5-Formiminotetrahydrofolate:L-glutamate N-formiminotransferase (EC 2.1.2.5), encoded by fig|287.6638.peg.24.
- H2O + N-Formyl-L-aspartate <=> L-Aspartate + Formate in the cytosol_0. N-Formyl-L-aspartate amidohydrolase (EC 3.5.1.15, 3.5.1.8), encoded by fig|287.6638.peg.5243.
- ATP + PRPP => PPi + H+ + Phosphoribosyl-ATP in the cytosol_0. 1 5 phospho D ribosyl ATP diphosphate phospho alpha D ribosyl transferase (EC 2.4.2.17), encoded by unknown gene and fig|287.6638.peg.5264.
- H2O + Phosphoribosyl-ATP => PPi + 2 H+ + Phosphoribosyl-AMP in the cytosol_0. Phosphoribosyl-ATP pyrophosphohydrolase (EC 3.6.1.31), encoded by fig|287.6638.peg.5398 and fig|287.6638.peg.5397.
- H2O + Phosphoribosyl-AMP <=> phosphoribosylformiminoaicar-phosphate in the cytosol_0. 1-(5-phospho-D-ribosyl)-AMP 1,6-hydrolase (EC 3.5.4.19), encoded by (fig|287.6638.peg.5398 and fig|287.6638.peg.5397) or fig|287.6638.peg.3924.
- H+ + phosphoribosylformiminoaicar-phosphate <=> phosphoribulosylformimino-AICAR-phosphate in the cytosol_0. N 5 Phospho D ribosylformimino 5 amino 1 5 phospho D ribosyl 4 imidazolecarboxamide ketol isomerase (EC 5.3.1.16), encoded by fig|287.6638.peg.5474.
- L-Glutamine + phosphoribulosylformimino-AICAR-phosphate => L-Glutamate + 2 H+ + D-erythro-imidazol-glycerol-phosphate + AICAR in the cytosol_0. Imidazole-glycerol-3-phosphate synthase (EC 2.4.2.-, 4.1.3.-, 4.3.2.10), encoded by unknown gene and fig|287.6638.peg.5473.
- D-erythro-imidazol-glycerol-phosphate => H2O + imidazole acetol-phosphate in the cytosol_0. D-erythro-1-(Imidazol-4-yl)glycerol 3-phosphate hydro-lyase (EC 4.2.1.19), encoded by fig|287.6638.peg.5477 or fig|287.6638.peg.425.
- H2O + L-histidinol-phosphate => Phosphate + L-Histidinol in the cytosol_0. L-Histidinol-phosphate phosphohydrolase (EC 3.1.3.15), encoded by fig|287.6638.peg.12.
- NAD + L-Histidinol <=> NADH + H+ + L-Histidinal in the cytosol_0. L-Histidinol:NAD+ oxidoreductase (EC 1.1.1.23), encoded by fig|287.6638.peg.4714 or fig|287.6638.peg.4714.
- H2O + NAD + L-Histidinal => NADH + 2 H+ + L-Histidine in the cytosol_0. L-Histidinal:NAD+ oxidoreductase (EC 1.1.1.23), encoded by fig|287.6638.peg.4714 or fig|287.6638.peg.4714.
- L-Histidine => NH3 + Urocanate in the cytosol_0. L histidine ammonia lyase urocanate forming (EC 4.3.1.3), encoded by fig|287.6638.peg.5430 or fig|287.6638.peg.5425.
- H+ + 4-Imidazolone-5-propanoate <=> H2O + Urocanate in the cytosol_0. 4,5-Dihydro-4-oxo-5-imidazolepropanoate hydro-lyase (EC 4.2.1.49), encoded by fig|287.6638.peg.5432.
- H+ + L-Histidine <=> CO2 + Histamine in the cytosol_0. L histidine carboxy lyase histamine forming (EC 4.1.1.22, 4.1.1.28), encoded by fig|287.6638.peg.1331.
- H2O + H+ + 4-Imidazolone-5-propanoate => N-Formimino-L-glutamate in the cytosol_0. 4-imidazolone-5-propanoate amidohydrolase (EC 3.5.2.7), encoded by fig|287.6638.peg.5424.
- H2O + NAD + Imidazole acetaldehyde => NADH + 2 H+ + 4-Imidazoleacetate in the cytosol_0. Imidazole acetaldehyde:NAD+ oxidoreductase (EC 1.2.1.3), encoded by fig|287.6638.peg.3002 or fig|287.6638.peg.237 or fig|287.6638.peg.971 or fig|287.6638.peg.798 or fig|287.6638.peg.5662 or fig|287.6638.peg.3152 or fig|287.6638.peg.390.

Genes: fig|287.6638.peg.4713, fig|287.6638.peg.1863, fig|287.6638.peg.5430, fig|287.6638.peg.5425, fig|287.6638.peg.5438, fig|287.6638.peg.5264, fig|287.6638.peg.12, fig|287.6638.peg.4714, fig|287.6638.peg.5423, fig|287.6638.peg.5398, fig|287.6638.peg.5397, fig|287.6638.peg.3924, fig|287.6638.peg.5474, fig|287.6638.peg.5424, fig|287.6638.peg.5243, fig|287.6638.peg.5473, fig|287.6638.peg.3002, fig|287.6638.peg.237, fig|287.6638.peg.971, fig|287.6638.peg.798, fig|287.6638.peg.5662, fig|287.6638.peg.3152, fig|287.6638.peg.390, fig|287.6638.peg.1853, fig|287.6638.peg.5178, fig|287.6638.peg.5432, fig|287.6638.peg.1331, fig|287.6638.peg.5477, fig|287.6638.peg.425, fig|287.6638.peg.24